SRR9220598.asm1 (Gibbons-Lab/2021_microbiome_course_data): Cysteine Metabolism
Organism: an organism or community that the file does not name
20 reactions and 40 genes.
The model file names no subsystems; reactions are grouped by the subsystem or pathway that their identifiers have in BiGG, VMH, KEGG or MetaCyc, so a group may be only a fragment of its pathway.

reaction | equation | compartment | EC | gene rule | PMID
3-sulfino-alanine transaminase (irreversible) | 3-Sulfino-L-alanine + 2-Oxoglutarate + H+ ⇌ 3-Sulfinopyruvate + L-Glutamate | cytosol | 2.6.1.1 | k141_109_18 or k141_24_50 or k141_67_96 | -
Alanyl aminopeptidase (cys-gly) | Cys Gly + H2O → L-Cysteine + Glycine | cytosol | 3.4.11.1, 3.4.11.2, 3.4.11.23, 3.4.13.-, 3.4.13.18 | k141_106_117 or k141_106_124 or k141_124_49 or k141_161_525 or k141_67_92 or k141_79_18 or (k141_124_49 and k141_90_43) | -
Cysteine Desulfhydrase | L-Cysteine + H2O → Hydrogen sulfide + Ammonium + Pyruvate | cytosol | 4.4.1.1, 4.4.1.28, 4.4.1.8 | k141_129_7 or k141_159_122 or k141_45_167 or k141_82_52 or k141_89_16 | -
Cysteine synthase | O-Acetyl-L-serine + Hydrogen sulfide → Acetate + L-Cysteine + H+ | cytosol | 2.5.1.47, 2.5.1.65 | k141_106_11 or k141_106_17 | -
Cysteine desulfurase | L-Cysteine ⇌ L-Alanine + Sulfur | cytosol | - | k141_106_124 | -
Cysteine transaminase | 2-Oxoglutarate + L-Cysteine → L-Glutamate + Mercaptopyruvate | cytosol | 2.6.1.1, 2.6.1.3 | k141_109_18 or k141_140_35 or k141_161_433 or k141_24_50 or k141_67_96 | -
3-mercaptopyruvate sulfurtransferase | Hydrogen cyanide + Mercaptopyruvate → H+ + Pyruvate + Thiocyanate | cytosol | 2.8.1.2 | k141_106_115 or k141_45_303 | -
Cysteine synthase | O-Acetyl-L-serine + Hydrogen sulfide → Acetate + L-Cysteine + H+ | cytosol | 2.5.1.47, 2.5.1.65 | k141_106_11 | -
ASPA2 | 3-Sulfino-L-alanine + 2-Oxoglutarate + H+ → 3-Sulfinopyruvate + L-Glutamate | cytosol | - | k141_140_35 | -
D-cysteine desulfhydrase | D-Cysteine + H2O → Hydrogen sulfide + Ammonium + Pyruvate | cytosol | 4.4.1.15 | k141_159_122 or k141_159_542 | -
Sulfate adenyltransferase | ATP + GTP + H2O + Sulfate → Adenosine 5'-phosphosulfate + GDP + Phosphate + Diphosphate | cytosol | 2.7.7.4 | k141_126_15 and k141_126_16 | -
Adenylyl-sulfate kinase | Adenosine 5'-phosphosulfate + ATP → ADP + H+ + 3'-Phosphoadenylyl sulfate | cytosol | 2.7.1.25 | k141_126_16 or k141_126_17 or (k141_126_15 and k141_126_16) | -
Phosphoadenylyl-sulfate reductase (thioredoxin) | 3'-Phosphoadenylyl sulfate + Reduced thioredoxin → 2 H+ + Adenosine 3',5'-bisphosphate + Sulfite + Oxidized thioredoxin | cytosol | 1.8.4.8 | k141_106_176 or k141_126_4 or k141_140_37 or k141_48_68 or k141_59_41 or (k141_106_176 and k141_126_4) or (k141_126_4 and k141_48_68) | -
3',5'-bisphosphate nucleotidase | H2O + Adenosine 3',5'-bisphosphate → AMP + Phosphate | cytosol | 3.1.3.7, 3.1.3.97 | k141_124_10 or k141_126_23 | -
Sulfite reductase (NADPH2) | 5 H+ + 3 Nicotinamide adenine dinucleotide phosphate - reduced + Sulfite → 3 H2O + Hydrogen sulfide + 3 Nicotinamide adenine dinucleotide phosphate | cytosol | 1.8.1.2 | k141_126_2 or k141_126_3 or (k141_126_2 and k141_126_3) | -
Phosphoadenylyl-sulfate reductase (glutaredoxin) | Glutaredoxin (reduced) + 3'-Phosphoadenylyl sulfate → Glutaredoxin (oxidized) + 2 H+ + Adenosine 3',5'-bisphosphate + Sulfite | cytosol | 1.8.4.8 | k141_126_4 or k141_45_200 or k141_67_174 or k141_82_147 or (k141_126_4 and k141_45_200) or (k141_126_4 and k141_67_174) or (k141_126_4 and k141_69_130) or (k141_126_4 and k141_82_147) | -
Serine O-acetyltransferase | Acetyl-CoA + L-Serine ⇌ O-Acetyl-L-serine + Coenzyme A | cytosol | 2.3.1.30 | k141_159_255 or k141_82_150 | -
Cysteine synthase  Thiosulfate | O-Acetyl-L-serine + Reduced thioredoxin + Thiosulfate → Acetate + L-Cysteine + H+ + Sulfite + Oxidized thioredoxin | cytosol | 2.5.1.47, 2.5.1.49, 4.2.99.8 | k141_106_11 or k141_106_17 | -
O-acetyl-L-serine sulfhydrylase | O-Acetyl-L-serine + Thiosulfate → Acetate + S-Sulfo-L-cysteine | cytosol | 2.5.1.47 | k141_106_11 or k141_106_17 or k141_129_7 | -
S-sulfo-L-cysteine sulfite lyase | 2 Reduced glutathione + S-Sulfo-L-cysteine → L-Cysteine + Oxidized glutathione + H+ + Sulfite | cytosol | - | - | -